Stanieria-Cyanosphaera (paromita98/RECONSTRUCTION-OF-GENOME-SCALE-METABOLIC-MODEL): chitin derivatives degradation
Organism: Stanieria cyanosphaera
3 reactions.

- H2O + N-Acetyl-D-glucosamine 6-phosphate => Acetate + D-Glucosamine phosphate in the cytosol. N-Acetyl-D-glucosamine-6-phosphate amidohydrolase (EC 3.5.1.25, 3.5.1.80), no gene assigned. KEGG R02059; MetaNetX MNXR95528.
- H2O + N-Acetyl-D-galactosamine 6-phosphate <=> Acetate + D-Galactosamine 6-phosphate in the cytosol. N-Acetyl-D-galactosamine 6-phosphate amidohydrolase (EC 3.5.1.25, 3.5.1.80), no gene assigned. KEGG R05168; MetaNetX MNXR109369.
- N-Acetyl-D-glucosamine 6-phosphate <=> N-Acetyl-D-glucosamine1-phosphate in the cytosol. N-Acetyl-D-glucosamine 1-phosphate 1,6-phosphomutase (EC 5.4.2.3, 2.7.5.2), no gene assigned.